phosphopantothenate biosynthesis III (archaebacteria) in an organism or community that the file does not name
Subsystem of Andres (Talon-Jost/SynCom), a genome-scale metabolic model of an organism or community that the file does not name. It holds 4 reactions and 3 genes.

- Formaldehyde + 3-Methyl-2-oxobutanoate => 2-Dehydropantoate in the cytosol. 2-dehydropantoate formaldehyde-lyase (3-methyl-2-oxobutanoate-forming) (EC 2.1.2.11), encoded by gnl_DSMZ_unitig_0_quiver_consensus_6030976_6031770. KEGG R01216; MetaNetX MNXR94792.
- H2O + 5-10-Methylenetetrahydrofolate + 3-Methyl-2-oxobutanoate <=> Tetrahydrofolate + 2-Dehydropantoate in the cytosol. 5,10-Methylenetetrahydrofolate:3-methyl-2-oxobutanoate hydroxymethyltransferase (EC 2.1.2.11), encoded by gnl_DSMZ_unitig_0_quiver_consensus_6030976_6031770. KEGG R01226; MetaNetX MNXR101702.
- NADP + Pantoate <=> H+ + NADPH + 2-Dehydropantoate in the cytosol. (R)-Pantoate:NADP+ 2-oxidoreductase (EC 1.1.1.169), encoded by gnl_DSMZ_unitig_0_quiver_consensus_5534526_5535338. KEGG R02472; MetaNetX MNXR97779.
- ATP + beta-Alanine + (2R)-2-hydroxy-3,3-dimethyl-4-(phosphonatooxy)butanoate => PPi + 2 H+ + AMP + 4-phosphopantothenate in the cytosol. (R)-4-phosphopantoate:beta-alanine ligase (AMP-forming) (EC 6.3.2.36), encoded by gnl_DSMZ_unitig_0_quiver_consensus_6031773_6032621.